793 (emmaatlls/git_repository_emma): Aromatic Acid Breakdown
Organism: an organism or community that the file does not name
3 reactions and 3 genes.
The model file names no subsystems; reactions are grouped by the subsystem or pathway that their identifiers have in BiGG, VMH, KEGG or MetaCyc, so a group may be only a fragment of its pathway.

- 4-Hydroxyphenylacetaldehyde + H2O + NAD+ ⇌ 4-Hydroxyphenylacetate + 2 H+ + NADH in the cytosol. Aldehyde dehydrogenase  4 hydroxyphenylacetaldehyde  NAD (EC 1.2.1.53), encoded by COIDJP_00154.
- 5-Carboxy-2-oxohept-3-enedioate + H+ → 2-Hydroxyhepta-2-4-dienedioate + CO2 in the cytosol. OPET decarboxylase, encoded by COIDJP_01376.
- Phenylacetic acid [extracellular space] ⇌ Phenylacetic acid [periplasm]. Phenylacetic acid transport via outer membrane porin, encoded by COIDJP_03418.